Valine, leucine and isoleucine degradation in Lachnospiraceae bacterium 2 1 46FAA (metagenomic species pangenome msp_0868)
Subsystem of Gut microbiome atlas model msp_0868, a genome-scale metabolic model of Lachnospiraceae bacterium 2 1 46FAA (metagenomic species pangenome msp_0868). It holds 5 reactions.
The model file names no subsystems; reactions are grouped by the subsystem or pathway that their identifiers have in BiGG, VMH, KEGG or MetaCyc, so a group may be only a fragment of its pathway.

1. L-Leucine:2-oxoglutarate aminotransferase (rxn00806), EC 2.6.1.42, 2.6.1.6, 2.6.1.67
   2-Oxoglutarate + L-Leucine <=> L-Glutamate + 4MOP  (cytosol)

2. L-Valine:2-oxoglutarate aminotransferase (rxn00903), EC 2.6.1.42, 2.6.1.6
   2-Oxoglutarate + L-Valine <=> L-Glutamate + 3-Methyl-2-oxobutanoate  (cytosol)

3. L-Isoleucine:2-oxoglutarate aminotransferase (rxn01575), EC 2.6.1.42
   2-Oxoglutarate + L-Isoleucine <=> L-Glutamate + 3MOP  (cytosol)

4. Propanoyl-CoA:carbon-dioxide ligase (ADP-forming) (rxn01355), EC 6.4.1.3
   ATP + Propionyl-CoA + H2CO3 => ADP + Phosphate + H+ + D-methylmalonyl-CoA  (cytosol)

5. (S)-Methylmalonate semialdehyde:NAD+ oxidoreductase (rxn02729), EC 1.2.1.3
   H2O + NAD + 3-Oxo-2-methylpropanoate => NADH + 2 H+ + Methylmalonate  (cytosol)